A KEGG organism pathway
Organism: Zunongwangia profunda (Prokaryotes > Bacteria > Bacteroidota > Zunongwangia) (part 3 of 7)
The steps and any description are KEGG's general ones. This genome's genes are matched to them by orthology.

## Reaction sequence 34
Step 4: 4-Amino-5-hydroxymethyl-2-methylpyrimidine diphosphate + 4-Methyl-5-(2-phosphooxyethyl)thiazole <=> Thiamin monophosphate. 4-Amino-5-hydroxymethyl-2-methylpyrimidine diphosphate + 4-Methyl-5-(2-phosphooxyethyl)thiazole <=> Diphosphate + Thiamin monophosphate (R03223, EC 2.5.1.3). Catalysed by thiamine-phosphate pyrophosphorylase: ZPR_0138, ZPR_0139, ZPR_1975.

## Reaction sequence 35
Step 1: UDP-N-acetyl-alpha-D-glucosamine <=> UDP-N-acetyl-2-amino-2-deoxy-D-glucuronate. UDP-N-acetyl-alpha-D-glucosamine + 2 NAD+ + H2O <=> UDP-N-acetyl-2-amino-2-deoxy-D-glucuronate + 2 NADH + 2 H+ (R00421, EC 1.1.1.136). Catalysed by UDP-N-acetyl-D-glucosamine/UDP-N-acetyl-D-galactosamine dehydrogenase: ZPR_2257.
Step 2: UDP-N-acetyl-2-amino-2-deoxy-D-glucuronate <=> UDP-N-acetyl-D-galactosaminuronic acid (R08706, EC 5.1.3.45). Catalysed by UDP-N-acetylglucosamine/UDP-N-acetyl-alpha-D-glucosaminouronate 4-epimerase: ZPR_2256.
Step 3: From the substrate of step 1: UDP-N-acetyl-alpha-D-glucosamine <=> UDP-N-acetyl-D-galactosamine (R00418, EC 5.1.3.7). Catalysed by UDP-N-acetylglucosamine/UDP-N-acetyl-alpha-D-glucosaminouronate 4-epimerase: ZPR_2256.
Step 4: UDP-N-acetyl-D-galactosamine <=> UDP-N-acetyl-D-galactosaminuronic acid. UDP-N-acetyl-D-galactosamine + 2 NAD+ + H2O <=> UDP-N-acetyl-D-galactosaminuronic acid + 2 NADH + 2 H+ (R06894, EC 1.1.1.-). Catalysed by UDP-N-acetyl-D-glucosamine/UDP-N-acetyl-D-galactosamine dehydrogenase: ZPR_2257.

## Reaction sequence 36
Step 1: Lycopene <=> gamma-Carotene (R05341, EC 5.5.1.19). Catalysed by lycopene beta-cyclase: ZPR_0873.
Step 2: gamma-Carotene <=> beta-Carotene (R03824, EC 5.5.1.19). Catalysed by lycopene beta-cyclase: ZPR_0873.
Step 3: beta-Carotene => beta-Cryptoxanthin. beta-Carotene + 2 Reduced ferredoxin + H+ + Oxygen <=> beta-Cryptoxanthin + 2 Oxidized ferredoxin + H2O (R07558, EC 1.14.15.24). Catalysed by beta-carotene 3-hydroxylase: ZPR_0874.
Step 4: beta-Cryptoxanthin => Zeaxanthin. beta-Cryptoxanthin + 2 Reduced ferredoxin + H+ + Oxygen <=> Zeaxanthin + 2 Oxidized ferredoxin + H2O (R07559, EC 1.14.15.24). Catalysed by beta-carotene 3-hydroxylase: ZPR_0874.

## Reaction sequence 37
Step 1: Dimethylallyl diphosphate + Isopentenyl diphosphate <=> Geranyl diphosphate. Dimethylallyl diphosphate + Isopentenyl diphosphate <=> Diphosphate + Geranyl diphosphate (R01658, EC 2.5.1.1). Catalysed by geranylgeranyl diphosphate synthase, type II: ZPR_4554.
Step 2: Geranyl diphosphate + Isopentenyl diphosphate <=> trans,trans-Farnesyl diphosphate. Geranyl diphosphate + Isopentenyl diphosphate <=> Diphosphate + trans,trans-Farnesyl diphosphate (R02003, EC 2.5.1.10). Catalysed by geranylgeranyl diphosphate synthase, type II: ZPR_4554.
Step 3: trans,trans-Farnesyl diphosphate + Isopentenyl diphosphate <=> Geranylgeranyl diphosphate. trans,trans-Farnesyl diphosphate + Isopentenyl diphosphate <=> Diphosphate + Geranylgeranyl diphosphate (R02061, EC 2.5.1.29). Catalysed by geranylgeranyl diphosphate synthase, type II: ZPR_4554.

## Reaction sequence 38
Step 1: L-Glutamate <=> L-Glutamyl 5-phosphate. ATP + L-Glutamate <=> ADP + L-Glutamyl 5-phosphate (R00239, EC 2.7.2.11). Catalysed by glutamate 5-kinase: ZPR_2278.
Step 2: L-Glutamyl 5-phosphate <=> L-Glutamate 5-semialdehyde. L-Glutamate 5-semialdehyde + Orthophosphate + NADP+ <=> L-Glutamyl 5-phosphate + NADPH + H+ (R03313, EC 1.2.1.41). Catalysed by glutamate-5-semialdehyde dehydrogenase: ZPR_2277.
Step 3: L-Glutamate 5-semialdehyde <=> (S)-1-Pyrroline-5-carboxylate. L-Glutamate 5-semialdehyde <=> (S)-1-Pyrroline-5-carboxylate + H2O (R03314). Non-enzymatic.
Step 4: (S)-1-Pyrroline-5-carboxylate <=> L-Proline. Reaction R01251 (ZPR_2279, ZPR_2795), as in step 3 of reaction sequence 32.

## Reaction sequence 39
Step 1: Phosphatidate <=> CDP-diacylglycerol. CTP + Phosphatidate <=> Diphosphate + CDP-diacylglycerol (R01799, EC 2.7.7.41). Catalysed by phosphatidate cytidylyltransferase: ZPR_0806.
Step 2: CDP-diacylglycerol <=> Phosphatidylserine. CDP-diacylglycerol + L-Serine <=> CMP + Phosphatidylserine (R01800, EC 2.7.8.8). Catalysed by CDP-diacylglycerol---serine O-phosphatidyltransferase: ZPR_1129.
Step 3: Phosphatidylserine <=> Phosphatidylethanolamine. Phosphatidylserine <=> Phosphatidylethanolamine + CO2 (R02055, EC 4.1.1.65). Catalysed by phosphatidylserine decarboxylase: ZPR_0805.

## Reaction sequence 40
Step 1: D-Fructose 6-phosphate <=> D-Mannose 6-phosphate. D-Mannose 6-phosphate <=> D-Fructose 6-phosphate (R00772, EC 5.3.1.8). Catalysed by mannose-6-phosphate isomerase: ZPR_2216.
Step 2: D-Mannose 6-phosphate <=> D-Mannose 1-phosphate (R01818, EC 5.4.2.8). Catalysed by phosphomannomutase: ZPR_1735.
Step 3: D-Mannose 1-phosphate <=> GDP-mannose. GTP + D-Mannose 1-phosphate <=> Diphosphate + GDP-mannose (R00885, EC 2.7.7.13). Catalysed by mannose-1-phosphate guanylyltransferase: ZPR_0538.

## Reaction sequence 41
Step 1: Acetyl-CoA <=> Acetyl phosphate. Acetyl-CoA + Orthophosphate <=> CoA + Acetyl phosphate (R00230, EC 2.3.1.8). Catalysed by phosphate acetyltransferase: ZPR_2538.
Step 2: Acetyl phosphate <=> Acetate. ATP + Acetate <=> ADP + Acetyl phosphate (R00315, EC 2.7.2.1). Catalysed by acetate kinase: ZPR_2537.

## Reaction sequence 42
Step 1: GDP-mannose <=> GDP-4-dehydro-6-deoxy-D-mannose. GDP-mannose <=> GDP-4-dehydro-6-deoxy-D-mannose + H2O (R00888, EC 4.2.1.47). Catalysed by GDPmannose 4,6-dehydratase: ZPR_0545.
Step 2: GDP-4-dehydro-6-deoxy-D-mannose <=> GDP-L-fucose. GDP-L-fucose + NADP+ <=> GDP-4-dehydro-6-deoxy-D-mannose + NADPH + H+ (R05692, EC 1.1.1.271). Catalysed by GDP-L-fucose synthase: ZPR_0544.

## Reaction sequence 43
Step 1: UDP-glucose <=> UDP-glucuronate. UDP-glucose + H2O + 2 NAD+ <=> UDP-glucuronate + 2 NADH + 2 H+ (R00286, EC 1.1.1.22). Catalysed by UDPglucose 6-dehydrogenase: ZPR_0543.
Step 2: UDP-glucuronate <=> UDP-D-galacturonate (R01385, EC 5.1.3.6). Catalysed by UDP-glucuronate 4-epimerase: ZPR_1073, ZPR_3259.

## Reaction sequence 44 (genes listed for only part of it)
Step 1: GTP <=> Formamidopyrimidine nucleoside triphosphate. GTP + H2O <=> Formamidopyrimidine nucleoside triphosphate (R00428, EC 3.5.4.16). Catalysed by GTP cyclohydrolase IA: ZPR_2547, ZPR_3785.
Step 2: Formamidopyrimidine nucleoside triphosphate <=> 2,5-Diaminopyrimidine nucleoside triphosphate. Formamidopyrimidine nucleoside triphosphate + H2O <=> 2,5-Diaminopyrimidine nucleoside triphosphate + Formate (R05046, EC 3.5.4.16). Catalysed by GTP cyclohydrolase IA: ZPR_2547, ZPR_3785.
Step 3: 2,5-Diaminopyrimidine nucleoside triphosphate <=> 2,5-Diamino-6-(5'-triphosphoryl-3',4'-trihydroxy-2'-oxopentyl)-amino-4-oxopyrimidine (R05048, EC 3.5.4.16). Catalysed by GTP cyclohydrolase IA: ZPR_2547, ZPR_3785.
Step 4: 2,5-Diamino-6-(5'-triphosphoryl-3',4'-trihydroxy-2'-oxopentyl)-amino-4-oxopyrimidine <=> 7,8-Dihydroneopterin 3'-triphosphate. 7,8-Dihydroneopterin 3'-triphosphate + H2O <=> 2,5-Diamino-6-(5'-triphosphoryl-3',4'-trihydroxy-2'-oxopentyl)-amino-4-oxopyrimidine (R04639, EC 3.5.4.16). Catalysed by GTP cyclohydrolase IA: ZPR_2547, ZPR_3785.
Step 5: 7,8-Dihydroneopterin 3'-triphosphate <=> Dihydroneopterin phosphate. Reaction R04638. No gene is listed for this step.
Step 6: Dihydroneopterin phosphate <=> 7,8-Dihydroneopterin. Reaction R04621. No gene is listed for this step.
  Alternative to steps 5-6: 7,8-Dihydroneopterin 3'-triphosphate <=> 7,8-Dihydroneopterin. 7,8-Dihydroneopterin 3'-triphosphate + 3 H2O <=> 7,8-Dihydroneopterin + 3 Orthophosphate (R04620, EC 3.1.3.1). Catalysed by alkaline phosphatase: ZPR_1965, ZPR_1966, ZPR_3185; alkaline phosphatase D: ZPR_1689.
Step 7: 7,8-Dihydroneopterin <=> 6-(Hydroxymethyl)-7,8-dihydropterin. 7,8-Dihydroneopterin <=> Glycolaldehyde + 6-(Hydroxymethyl)-7,8-dihydropterin (R03504, EC 4.1.2.25). Catalysed by 7,8-dihydroneopterin aldolase/epimerase/oxygenase: ZPR_0020.
Step 8: 6-(Hydroxymethyl)-7,8-dihydropterin <=> 6-Hydroxymethyl-7,8-dihydropterin diphosphate. Reaction R03503. No gene is listed for this step.
Step 9: From the product of step 7: 6-(Hydroxymethyl)-7,8-dihydropterin <=> Dihydropteroate. 6-(Hydroxymethyl)-7,8-dihydropterin + 4-Aminobenzoate <=> Dihydropteroate + H2O (R03066, EC 2.5.1.15). Catalysed by dihydropteroate synthase: ZPR_0979.
Step 10: From the product of step 8: 6-Hydroxymethyl-7,8-dihydropterin diphosphate <=> Dihydropteroate. 6-Hydroxymethyl-7,8-dihydropterin diphosphate + 4-Aminobenzoate <=> Diphosphate + Dihydropteroate (R03067, EC 2.5.1.15). Catalysed by dihydropteroate synthase: ZPR_0979.
Step 11: Dihydropteroate <=> Dihydrofolate. ATP + Dihydropteroate + L-Glutamate <=> ADP + Orthophosphate + Dihydrofolate (R02237, EC 6.3.2.12, 6.3.2.17). Catalysed by dihydrofolate synthase / folylpolyglutamate synthase: ZPR_3931.
Step 12: Dihydrofolate <=> Tetrahydrofolate. Tetrahydrofolate + NAD+ <=> Dihydrofolate + NADH + H+ (R00936, EC 1.5.1.3). Catalysed by dihydrofolate reductase: ZPR_3674. Alternatively: Tetrahydrofolate + NADP+ <=> Dihydrofolate + NADPH + H+ (R00939, EC 1.5.1.3). Catalysed by dihydrofolate reductase: ZPR_3674.

## Reaction sequence 45 (genes listed for only part of it)
Step 1: UDP-N-acetyl-alpha-D-glucosamine <=> UDP-3-O-(3-hydroxytetradecanoyl)-N-acetylglucosamine. (3R)-3-Hydroxytetradecanoyl-[acyl-carrier protein] + UDP-N-acetyl-alpha-D-glucosamine <=> Acyl-carrier protein + UDP-3-O-(3-hydroxytetradecanoyl)-N-acetylglucosamine (R04567, EC 2.3.1.129). Catalysed by UDP-N-acetylglucosamine acyltransferase: ZPR_2366.
Step 2: UDP-3-O-(3-hydroxytetradecanoyl)-N-acetylglucosamine <=> UDP-3-O-(3-hydroxytetradecanoyl)-D-glucosamine. UDP-3-O-(3-hydroxytetradecanoyl)-N-acetylglucosamine + H2O <=> UDP-3-O-(3-hydroxytetradecanoyl)-D-glucosamine + Acetate (R04587, EC 3.5.1.108). Catalysed by UDP-3-O-[3-hydroxymyristoyl] N-acetylglucosamine deacetylase / 3-hydroxyacyl-[acyl-carrier-protein] dehydratase: ZPR_2365.
Step 3: UDP-3-O-(3-hydroxytetradecanoyl)-D-glucosamine <=> UDP-2,3-bis(3-hydroxytetradecanoyl)glucosamine. UDP-3-O-(3-hydroxytetradecanoyl)-D-glucosamine + (3R)-3-Hydroxytetradecanoyl-[acyl-carrier protein] <=> UDP-2,3-bis(3-hydroxytetradecanoyl)glucosamine + Acyl-carrier protein (R04550, EC 2.3.1.191). Catalysed by UDP-3-O-[3-hydroxymyristoyl] glucosamine N-acyltransferase: ZPR_2364, ZPR_2368.
Step 4: UDP-2,3-bis(3-hydroxytetradecanoyl)glucosamine <=> Lipid X. UDP-2,3-bis(3-hydroxytetradecanoyl)glucosamine + H2O <=> UMP + Lipid X (R04549, EC 3.6.1.54). Catalysed by UDP-2,3-diacylglucosamine hydrolase: ZPR_0132.
Step 5: UDP-2,3-bis(3-hydroxytetradecanoyl)glucosamine + Lipid X <=> Lipid A disaccharide. UDP-2,3-bis(3-hydroxytetradecanoyl)glucosamine + Lipid X <=> UDP + Lipid A disaccharide (R04606, EC 2.4.1.182). Catalysed by lipid-A-disaccharide synthase: ZPR_0653.
Step 6: Lipid A disaccharide <=> 2,3,2'3'-Tetrakis(3-hydroxytetradecanoyl)-D-glucosaminyl-1,6-beta-D-glucosamine 1,4'-bisphosphate. ATP + Lipid A disaccharide <=> ADP + 2,3,2'3'-Tetrakis(3-hydroxytetradecanoyl)-D-glucosaminyl-1,6-beta-D-glucosamine 1,4'-bisphosphate (R04657, EC 2.7.1.130). Catalysed by tetraacyldisaccharide 4'-kinase: ZPR_3752.
Step 7: 2,3,2'3'-Tetrakis(3-hydroxytetradecanoyl)-D-glucosaminyl-1,6-beta-D-glucosamine 1,4'-bisphosphate <=> 3-Deoxy-D-manno-octulosonyl-lipid IV(A). 2,3,2'3'-Tetrakis(3-hydroxytetradecanoyl)-D-glucosaminyl-1,6-beta-D-glucosamine 1,4'-bisphosphate + CMP-3-deoxy-D-manno-octulosonate <=> 3-Deoxy-D-manno-octulosonyl-lipid IV(A) + CMP (R04658, EC 2.4.99.12). Catalysed by 3-deoxy-D-manno-octulosonic-acid transferase: ZPR_3685.
Step 8: 3-Deoxy-D-manno-octulosonyl-lipid IV(A) <=> KDO2-lipid IVA. 3-Deoxy-D-manno-octulosonyl-lipid IV(A) + CMP-3-deoxy-D-manno-octulosonate <=> KDO2-lipid IVA + CMP (R05074, EC 2.4.99.13). Catalysed by 3-deoxy-D-manno-octulosonic-acid transferase: ZPR_3685.
Step 9: KDO2-lipid IVA <=> Lauroyl-KDO2-lipid IV(A). Dodecanoyl-[acyl-carrier protein] + KDO2-lipid IVA <=> Lauroyl-KDO2-lipid IV(A) + Acyl-carrier protein (R05146, EC 2.3.1.241). Catalysed by Kdo2-lipid IVA lauroyltransferase/acyltransferase: ZPR_1737.
Step 10: Lauroyl-KDO2-lipid IV(A) <=> KDO2-lipid A. Reaction R05075. No gene is listed for this step.

## Reaction sequence 46 (genes listed for only part of it)
Step 1: L-Aspartate <=> 4-Phospho-L-aspartate. Reaction R00480 (ZPR_0465, ZPR_2577, ZPR_2267, ZPR_3623), as in step 1 of reaction sequence 10.
Step 2: 4-Phospho-L-aspartate <=> L-Aspartate 4-semialdehyde. Reaction R02291 (ZPR_4613), as in step 2 of reaction sequence 10.
Step 3: L-Aspartate 4-semialdehyde <=> (2S,4S)-4-Hydroxy-2,3,4,5-tetrahydrodipicolinate. Reaction R10147 (ZPR_3248), as in step 3 of reaction sequence 10.
Step 4: (2S,4S)-4-Hydroxy-2,3,4,5-tetrahydrodipicolinate <=> 2,3,4,5-Tetrahydrodipicolinate. Reaction R04198 (ZPR_1464), as in step 4 of reaction sequence 10. Alternatively: Reaction R04199 (ZPR_1464), as in step 4 of reaction sequence 10.
Step 5: 2,3,4,5-Tetrahydrodipicolinate <=> N-Succinyl-2-L-amino-6-oxoheptanedioate. Succinyl-CoA + 2,3,4,5-Tetrahydrodipicolinate + H2O <=> CoA + N-Succinyl-2-L-amino-6-oxoheptanedioate (R04365, EC 2.3.1.117). Catalysed by 2,3,4,5-tetrahydropyridine-2,6-dicarboxylate N-succinyltransferase: ZPR_3098.
Step 6: N-Succinyl-2-L-amino-6-oxoheptanedioate <=> N-Succinyl-LL-2,6-diaminoheptanedioate. N-Succinyl-LL-2,6-diaminoheptanedioate + 2-Oxoglutarate <=> N-Succinyl-2-L-amino-6-oxoheptanedioate + L-Glutamate (R04475, EC 2.6.1.17). Catalysed by acetylornithine/N-succinyldiaminopimelate aminotransferase: ZPR_1670, ZPR_2794.
Step 7: N-Succinyl-LL-2,6-diaminoheptanedioate <=> LL-2,6-Diaminoheptanedioate. Reaction R02734. No gene is listed for this step.
Step 8: LL-2,6-Diaminoheptanedioate <=> meso-2,6-Diaminoheptanedioate. Reaction R02735 (ZPR_3596), as in step 6 of reaction sequence 10.
Step 9: meso-2,6-Diaminoheptanedioate <=> L-Lysine. Reaction R00451 (ZPR_1643, ZPR_2190), as in step 7 of reaction sequence 10.

## Reaction sequence 47 (genes listed for only part of it)
Step 1: GTP <=> 2,5-Diamino-6-(5-phospho-D-ribosylamino)pyrimidin-4(3H)-one. GTP + 4 H2O <=> Formate + 2,5-Diamino-6-(5-phospho-D-ribosylamino)pyrimidin-4(3H)-one + 2 Orthophosphate (R00425, EC 3.5.4.25). Catalysed by 3,4-dihydroxy 2-butanone 4-phosphate synthase / GTP cyclohydrolase II: ZPR_2864.
Step 2: 2,5-Diamino-6-(5-phospho-D-ribosylamino)pyrimidin-4(3H)-one <=> 5-Amino-6-(5'-phosphoribosylamino)uracil. 2,5-Diamino-6-(5-phospho-D-ribosylamino)pyrimidin-4(3H)-one + H2O <=> 5-Amino-6-(5'-phosphoribosylamino)uracil + Ammonia (R03459, EC 3.5.4.26). Catalysed by diaminohydroxyphosphoribosylaminopyrimidine deaminase / 5-amino-6-(5-phosphoribosylamino)uracil reductase: ZPR_3586.
Step 3: 5-Amino-6-(5'-phosphoribosylamino)uracil <=> 5-Amino-6-(5'-phospho-D-ribitylamino)uracil. 5-Amino-6-(5'-phospho-D-ribitylamino)uracil + NADP+ <=> 5-Amino-6-(5'-phosphoribosylamino)uracil + NADPH + H+ (R03458, EC 1.1.1.193). Catalysed by diaminohydroxyphosphoribosylaminopyrimidine deaminase / 5-amino-6-(5-phosphoribosylamino)uracil reductase: ZPR_3586.
Step 4: 5-Amino-6-(5'-phospho-D-ribitylamino)uracil <=> 5-Amino-6-(1-D-ribitylamino)uracil. Reaction R07280. No gene is listed for this step.
Step 5: New starting compound: D-Ribulose 5-phosphate <=> L-3,4-Dihydroxybutan-2-one 4-phosphate. D-Ribulose 5-phosphate <=> L-3,4-Dihydroxybutan-2-one 4-phosphate + Formate (R07281, EC 4.1.99.12). Catalysed by 3,4-dihydroxy 2-butanone 4-phosphate synthase / GTP cyclohydrolase II: ZPR_2864.
Step 6: 5-Amino-6-(1-D-ribitylamino)uracil + L-3,4-Dihydroxybutan-2-one 4-phosphate <=> 6,7-Dimethyl-8-(D-ribityl)lumazine. 5-Amino-6-(1-D-ribitylamino)uracil + L-3,4-Dihydroxybutan-2-one 4-phosphate <=> 6,7-Dimethyl-8-(D-ribityl)lumazine + 2 H2O + Orthophosphate (R04457, EC 2.5.1.78). Catalysed by 6,7-dimethyl-8-ribityllumazine synthase: ZPR_1456.
Step 7: 6,7-Dimethyl-8-(D-ribityl)lumazine <=> Riboflavin. 2 6,7-Dimethyl-8-(D-ribityl)lumazine <=> Riboflavin + 5-Amino-6-(1-D-ribitylamino)uracil (R00066, EC 2.5.1.9). Catalysed by riboflavin synthase: ZPR_4626.
Step 8: Riboflavin <=> FMN. ATP + Riboflavin <=> ADP + FMN (R00549, EC 2.7.1.26). Catalysed by riboflavin kinase / FMN adenylyltransferase: ZPR_0451.
Step 9: FMN <=> FAD. ATP + FMN <=> Diphosphate + FAD (R00161, EC 2.7.7.2). Catalysed by riboflavin kinase / FMN adenylyltransferase: ZPR_0451.

## Reaction sequence 48 (genes listed for only part of it)
Step 1: Chorismate <=> Isochorismate (R01717, EC 5.4.4.2). Catalysed by isochorismate synthase: ZPR_1714.
Step 2: Isochorismate <=> 2-Succinyl-5-enolpyruvyl-6-hydroxy-3-cyclohexene-1-carboxylate. Isochorismate + 2-Oxoglutarate <=> 2-Succinyl-5-enolpyruvyl-6-hydroxy-3-cyclohexene-1-carboxylate + CO2 (R08165, EC 2.2.1.9). Catalysed by 2-succinyl-5-enolpyruvyl-6-hydroxy-3-cyclohexene-1-carboxylate synthase: ZPR_1715.
Step 3: 2-Succinyl-5-enolpyruvyl-6-hydroxy-3-cyclohexene-1-carboxylate <=> (1R,6R)-6-Hydroxy-2-succinylcyclohexa-2,4-diene-1-carboxylate. Reaction R08166. No gene is listed for this step.
Step 4: (1R,6R)-6-Hydroxy-2-succinylcyclohexa-2,4-diene-1-carboxylate <=> 2-Succinylbenzoate. 2-Succinylbenzoate + H2O <=> (1R,6R)-6-Hydroxy-2-succinylcyclohexa-2,4-diene-1-carboxylate (R04031, EC 4.2.1.113). Catalysed by o-succinylbenzoate synthase: ZPR_3063.
Step 5: 2-Succinylbenzoate <=> 2-Succinylbenzoyl-CoA. ATP + 2-Succinylbenzoate + CoA <=> AMP + Diphosphate + 2-Succinylbenzoyl-CoA (R04030, EC 6.2.1.26). Catalysed by o-succinylbenzoate---CoA ligase: ZPR_3061.
Step 6: 2-Succinylbenzoyl-CoA <=> 1,4-Dihydroxy-2-naphthoyl-CoA. 2-Succinylbenzoyl-CoA <=> 1,4-Dihydroxy-2-naphthoyl-CoA + H2O (R07263, EC 4.1.3.36). Catalysed by naphthoate synthase: ZPR_1722.
Step 7: 1,4-Dihydroxy-2-naphthoyl-CoA <=> 1,4-Dihydroxy-2-naphthoate. 1,4-Dihydroxy-2-naphthoyl-CoA + H2O <=> 1,4-Dihydroxy-2-naphthoate + CoA (R07262, EC 3.1.2.28). Catalysed by 1,4-dihydroxy-2-naphthoyl-CoA hydrolase: ZPR_1713.
Step 8: 1,4-Dihydroxy-2-naphthoate + all-trans-Polyprenyl diphosphate <=> Demethylmenaquinol. all-trans-Polyprenyl diphosphate + 1,4-Dihydroxy-2-naphthoate <=> Demethylmenaquinol + Diphosphate + CO2 (R10757, EC 2.5.1.74). Catalysed by 1,4-dihydroxy-2-naphthoate polyprenyltransferase: ZPR_3065.
Step 9: Demethylmenaquinol <=> Menaquinol. Demethylmenaquinol + S-Adenosyl-L-methionine <=> Menaquinol + S-Adenosyl-L-homocysteine (R09736, EC 2.1.1.163). Catalysed by demethylmenaquinone methyltransferase / 2-methoxy-6-polyprenyl-1,4-benzoquinol methylase: ZPR_0936.

## Reaction sequence 49 (genes listed for only part of it)
Step 1: Malonyl-[acyl-carrier protein] <=> Malonyl-[acp] methyl ester. Reaction R09543. No gene is listed for this step.
Step 2: Malonyl-[acp] methyl ester <=> 3-Ketoglutaryl-[acp] methyl ester. Malonyl-[acp] methyl ester + Malonyl-[acyl-carrier protein] <=> 3-Ketoglutaryl-[acp] methyl ester + CO2 + Acyl-carrier protein (R10115, EC 2.3.1.179, 2.3.1.41). Catalysed by 3-oxoacyl-[acyl-carrier-protein] synthase I: ZPR_2771; 3-oxoacyl-[acyl-carrier-protein] synthase II: ZPR_0279, ZPR_2768, ZPR_4500.
Step 3: 3-Ketoglutaryl-[acp] methyl ester <=> 3-Hydroxyglutaryl-[acp] methyl ester. 3-Ketoglutaryl-[acp] methyl ester + NADPH + H+ <=> 3-Hydroxyglutaryl-[acp] methyl ester + NADP+ (R10116, EC 1.1.1.100). Catalysed by 3-oxoacyl-[acyl-carrier protein] reductase: ZPR_2378, ZPR_2616, ZPR_2775.
Step 4: 3-Hydroxyglutaryl-[acp] methyl ester <=> Enoylglutaryl-[acp] methyl ester. 3-Hydroxyglutaryl-[acp] methyl ester <=> Enoylglutaryl-[acp] methyl ester + H2O (R10117, EC 4.2.1.59). Catalysed by 3-hydroxyacyl-[acyl-carrier-protein] dehydratase: ZPR_2764.
Step 5: Enoylglutaryl-[acp] methyl ester <=> Glutaryl-[acp] methyl ester. Enoylglutaryl-[acp] methyl ester + NADPH + H+ <=> Glutaryl-[acp] methyl ester + NADP+ (R10118, EC 1.3.1.10). Catalysed by enoyl-[acyl-carrier protein] reductase I: ZPR_3242.
Step 6: Glutaryl-[acp] methyl ester <=> 3-Ketopimeloyl-[acp] methyl ester. Glutaryl-[acp] methyl ester + Malonyl-[acyl-carrier protein] <=> 3-Ketopimeloyl-[acp] methyl ester + CO2 + Acyl-carrier protein (R10119, EC 2.3.1.179, 2.3.1.41). Catalysed by 3-oxoacyl-[acyl-carrier-protein] synthase I: ZPR_2771; 3-oxoacyl-[acyl-carrier-protein] synthase II: ZPR_0279, ZPR_2768, ZPR_4500.
Step 7: 3-Ketopimeloyl-[acp] methyl ester <=> 3-Hydroxypimeloyl-[acp] methyl ester. 3-Ketopimeloyl-[acp] methyl ester + NADPH + H+ <=> 3-Hydroxypimeloyl-[acp] methyl ester + NADP+ (R10120, EC 1.1.1.100). Catalysed by 3-oxoacyl-[acyl-carrier protein] reductase: ZPR_2378, ZPR_2616, ZPR_2775.
Step 8: 3-Hydroxypimeloyl-[acp] methyl ester <=> Enoylpimeloyl-[acp] methyl ester. 3-Hydroxypimeloyl-[acp] methyl ester <=> Enoylpimeloyl-[acp] methyl ester + H2O (R10121, EC 4.2.1.59). Catalysed by 3-hydroxyacyl-[acyl-carrier-protein] dehydratase: ZPR_2764.
Step 9: Enoylpimeloyl-[acp] methyl ester <=> Pimeloyl-[acyl-carrier protein] methyl ester. Enoylpimeloyl-[acp] methyl ester + NADPH + H+ <=> Pimeloyl-[acyl-carrier protein] methyl ester + NADP+ (R10122, EC 1.3.1.10). Catalysed by enoyl-[acyl-carrier protein] reductase I: ZPR_3242.
Step 10: Pimeloyl-[acyl-carrier protein] methyl ester <=> Pimeloyl-[acyl-carrier protein]. Reaction R09725. No gene is listed for this step.

## Reaction sequence 50 (genes listed for only part of it)
Step 1: L-Aspartate <=> 4-Phospho-L-aspartate. Reaction R00480 (ZPR_0465, ZPR_2577, ZPR_2267, ZPR_3623), as in step 1 of reaction sequence 10.
Step 2: 4-Phospho-L-aspartate <=> L-Aspartate 4-semialdehyde. Reaction R02291 (ZPR_4613), as in step 2 of reaction sequence 10.
Step 3: L-Aspartate 4-semialdehyde <=> L-Homoserine. Reaction R01773 (ZPR_2267, ZPR_3623), as in step 3 of reaction sequence 13. Alternatively: Reaction R01775 (ZPR_2267, ZPR_3623), as in step 3 of reaction sequence 13.
Step 4: L-Homoserine <=> O-Succinyl-L-homoserine. Reaction R01777. No gene is listed for this step.
Step 5: O-Succinyl-L-homoserine <=> L-Cystathionine. Reaction R03260. No gene is listed for this step.
Step 6: From the product of step 3: L-Homoserine <=> O-Phospho-L-homoserine. Reaction R01771 (ZPR_2268), as in step 4 of reaction sequence 13.
Step 7: O-Phospho-L-homoserine <=> L-Cystathionine. Reaction R13363. No gene is listed for this step.
Step 8: L-Cystathionine <=> L-Homocysteine. L-Cystathionine + H2O <=> L-Homocysteine + Ammonia + Pyruvate (R01286, EC 4.4.1.13). Catalysed by cysteine-S-conjugate beta-lyase: ZPR_0341, ZPR_1658.
Step 9: L-Homocysteine <=> L-Methionine. 5-Methyltetrahydrofolate + L-Homocysteine <=> Tetrahydrofolate + L-Methionine (R00946, EC 2.1.1.13). Catalysed by 5-methyltetrahydrofolate--homocysteine methyltransferase: ZPR_3625, ZPR_3626.

## Reaction sequence 51 (genes listed for only part of it)
Step 1: L-Glutamyl-tRNA(Glu) <=> (S)-4-Amino-5-oxopentanoate. Reaction R04109 (ZPR_0113), as in step 2 of reaction sequence 4.
Step 2: (S)-4-Amino-5-oxopentanoate <=> 5-Aminolevulinate. Reaction R02272 (ZPR_0797), as in step 3 of reaction sequence 4.
Step 3: 5-Aminolevulinate <=> Porphobilinogen. Reaction R00036 (ZPR_0105), as in step 4 of reaction sequence 4.
Step 4: Porphobilinogen <=> Hydroxymethylbilane. Reaction R00084 (ZPR_0112), as in step 5 of reaction sequence 4.
Step 5: Hydroxymethylbilane <=> Uroporphyrinogen III. Reaction R03165 (ZPR_0111, ZPR_0488), as in step 6 of reaction sequence 4.
Step 6: Uroporphyrinogen III <=> Precorrin 2. 2 S-Adenosyl-L-methionine + Uroporphyrinogen III <=> 2 S-Adenosyl-L-homocysteine + Precorrin 2 (R03194, EC 2.1.1.107). Catalysed by uroporphyrin-III C-methyltransferase: ZPR_3630.
Step 7: Precorrin 2 <=> Sirohydrochlorin. Precorrin 2 + NAD+ <=> Sirohydrochlorin + NADH + H+ (R03947, EC 1.3.1.76). Catalysed by precorrin-2 dehydrogenase: ZPR_3629.
Step 8: Sirohydrochlorin <=> Siroheme. Reaction R02864. No gene is listed for this step.

## Reaction sequence 52 (genes listed for only part of it)
Step 1: L-Tryptophan <=> L-Formylkynurenine. L-Tryptophan + Oxygen <=> L-Formylkynurenine (R00678, EC 1.13.11.11). Catalysed by tryptophan 2,3-dioxygenase: ZPR_0192.
Step 2: L-Formylkynurenine <=> L-Kynurenine. Reaction R01959. No gene is listed for this step.
Step 3: L-Kynurenine <=> 3-Hydroxy-L-kynurenine. L-Kynurenine + Oxygen + NADPH + H+ <=> 3-Hydroxy-L-kynurenine + NADP+ + H2O (R01960, EC 1.14.13.9). Catalysed by kynurenine 3-monooxygenase: ZPR_3758.
Step 4: 3-Hydroxy-L-kynurenine <=> 3-Hydroxyanthranilate. 3-Hydroxy-L-kynurenine + H2O <=> 3-Hydroxyanthranilate + L-Alanine (R02668, EC 3.7.1.3). Catalysed by kynureninase: ZPR_3767.
Step 5: 3-Hydroxyanthranilate <=> 2-Amino-3-carboxymuconate semialdehyde. 3-Hydroxyanthranilate + Oxygen <=> 2-Amino-3-carboxymuconate semialdehyde (R02665, EC 1.13.11.6). Catalysed by 3-hydroxyanthranilate 3,4-dioxygenase: ZPR_0297.
Step 6: 2-Amino-3-carboxymuconate semialdehyde <=> Quinolinate. Quinolinate + H2O <=> 2-Amino-3-carboxymuconate semialdehyde (R04293). Non-enzymatic.
Step 7: Quinolinate <=> Nicotinate D-ribonucleotide. Nicotinate D-ribonucleotide + Diphosphate + CO2 <=> Quinolinate + 5-Phospho-alpha-D-ribose 1-diphosphate (R03348, EC 2.4.2.19). Catalysed by nicotinate-nucleotide pyrophosphorylase (carboxylating): ZPR_2114.
Step 8: Nicotinate D-ribonucleotide <=> Deamino-NAD+. ATP + Nicotinate D-ribonucleotide <=> Diphosphate + Deamino-NAD+ (R03005, EC 2.7.7.18). Catalysed by nicotinate-nucleotide adenylyltransferase: ZPR_0333.
Step 9: Deamino-NAD+ <=> NAD+. ATP + Deamino-NAD+ + Ammonia <=> AMP + Diphosphate + NAD+ (R00189, EC 6.3.1.5). Catalysed by NAD+ synthase: ZPR_3823.

## Reaction sequence 53 (genes listed for only part of it)
Step 1: Sulfur-carrier protein <=> Adenylyl-[sulfur-carrier protein]. Reaction R07459. No gene is listed for this step.
Step 2: Adenylyl-[sulfur-carrier protein] <=> Thiocarboxy-[sulfur-carrier protein]. Reaction R07461. No gene is listed for this step.
Step 3: New starting compound: L-Tyrosine <=> Iminoglycine. L-Tyrosine + S-Adenosyl-L-methionine + Reduced acceptor <=> Iminoglycine + 4-Cresol + 5'-Deoxyadenosine + L-Methionine + Acceptor (R10246, EC 4.1.99.19). Catalysed by 2-iminoacetate synthase: ZPR_0141.
Step 4: 1-Deoxy-D-xylulose 5-phosphate + Iminoglycine + Thiocarboxy-[sulfur-carrier protein] <=> 2-[(2R,5Z)-2-Carboxy-4-methylthiazol-5(2H)-ylidene]ethyl phosphate. 1-Deoxy-D-xylulose 5-phosphate + Iminoglycine + Thiocarboxy-[sulfur-carrier protein] <=> 2-[(2R,5Z)-2-Carboxy-4-methylthiazol-5(2H)-ylidene]ethyl phosphate + Sulfur-carrier protein + 2 H2O (R10247, EC 2.8.1.10). Catalysed by thiazole synthase: ZPR_0140.
Step 5: 2-[(2R,5Z)-2-Carboxy-4-methylthiazol-5(2H)-ylidene]ethyl phosphate <=> 2-(2-Carboxy-4-methylthiazol-5-yl)ethyl phosphate. Reaction R09977. No gene is listed for this step.
Step 6: New starting compound: Aminoimidazole ribotide <=> 4-Amino-2-methyl-5-(phosphooxymethyl)pyrimidine. Aminoimidazole ribotide + S-Adenosyl-L-methionine <=> 4-Amino-2-methyl-5-(phosphooxymethyl)pyrimidine + 5'-Deoxyadenosine + L-Methionine + Formate + CO (R03472, EC 4.1.99.17). Catalysed by phosphomethylpyrimidine synthase: ZPR_0137.
Step 7: 4-Amino-2-methyl-5-(phosphooxymethyl)pyrimidine <=> 4-Amino-5-hydroxymethyl-2-methylpyrimidine diphosphate. Reaction R04509 (ZPR_1974), as in step 3 of reaction sequence 34.
Step 8: 4-Amino-5-hydroxymethyl-2-methylpyrimidine diphosphate + 2-(2-Carboxy-4-methylthiazol-5-yl)ethyl phosphate <=> Thiamin monophosphate. 4-Amino-5-hydroxymethyl-2-methylpyrimidine diphosphate + 2-(2-Carboxy-4-methylthiazol-5-yl)ethyl phosphate <=> Thiamin monophosphate + Diphosphate + CO2 (R10712, EC 2.5.1.3). Catalysed by thiamine-phosphate pyrophosphorylase: ZPR_0138, ZPR_0139, ZPR_1975.
Step 9: Thiamin monophosphate <=> Thiamin diphosphate. ATP + Thiamin monophosphate <=> ADP + Thiamin diphosphate (R00617, EC 2.7.4.16). Catalysed by thiamine-monophosphate kinase: ZPR_0218.

## Reaction sequence 54
Step 1: L-Glutamine <=> Carbamoyl phosphate. 2 ATP + L-Glutamine + HCO3- + H2O <=> 2 ADP + Orthophosphate + L-Glutamate + Carbamoyl phosphate (R00575, EC 6.3.5.5). Catalysed by carbamoyl-phosphate synthase large subunit: ZPR_2048; carbamoyl-phosphate synthase small subunit: ZPR_3848.
Step 2: Carbamoyl phosphate <=> N-Carbamoyl-L-aspartate. Carbamoyl phosphate + L-Aspartate <=> Orthophosphate + N-Carbamoyl-L-aspartate (R01397, EC 2.1.3.2). Catalysed by aspartate carbamoyltransferase catalytic subunit: ZPR_1906.
Step 3: N-Carbamoyl-L-aspartate <=> (S)-Dihydroorotate. (S)-Dihydroorotate + H2O <=> N-Carbamoyl-L-aspartate (R01993, EC 3.5.2.3). Catalysed by dihydroorotase: ZPR_0491, ZPR_1747, ZPR_2541.
Step 4: (S)-Dihydroorotate <=> Orotate. (S)-Dihydroorotate + Quinone <=> Orotate + Hydroquinone (R01868, EC 1.3.5.2). Catalysed by dihydroorotate dehydrogenase: ZPR_0861.
Step 5: Orotate + 5-Phospho-alpha-D-ribose 1-diphosphate <=> Orotidine 5'-phosphate. Orotidine 5'-phosphate + Diphosphate <=> Orotate + 5-Phospho-alpha-D-ribose 1-diphosphate (R01870, EC 2.4.2.10). Catalysed by orotate phosphoribosyltransferase: ZPR_0812.
Step 6: Orotidine 5'-phosphate <=> UMP. Orotidine 5'-phosphate <=> UMP + CO2 (R00965, EC 4.1.1.23). Catalysed by orotidine-5'-phosphate decarboxylase: ZPR_3149.

## Reaction sequence 55 (genes listed for only part of it)
Step 1: D-Fructose 6-phosphate <=> D-Glucosamine 6-phosphate. L-Glutamine + D-Fructose 6-phosphate <=> L-Glutamate + D-Glucosamine 6-phosphate (R00768, EC 2.6.1.16). Catalysed by glutamine---fructose-6-phosphate transaminase (isomerizing): ZPR_4516.
Step 2: D-Glucosamine 6-phosphate <=> alpha-D-Glucosamine 1-phosphate. Reaction R02060. No gene is listed for this step.
Step 3: alpha-D-Glucosamine 1-phosphate <=> N-Acetyl-alpha-D-glucosamine 1-phosphate. Acetyl-CoA + alpha-D-Glucosamine 1-phosphate <=> CoA + N-Acetyl-alpha-D-glucosamine 1-phosphate (R05332, EC 2.3.1.157). Catalysed by bifunctional UDP-N-acetylglucosamine pyrophosphorylase / glucosamine-1-phosphate N-acetyltransferase: ZPR_2553.

The pathway described above: Metabolic pathways - Zunongwangia profunda
KEGG pathway zpr01100
